Path2Models BMID000000142308: Starch and sucrose metabolism
Organism: Streptococcus pneumoniae serotype 14 (strain INV200)
20 reactions and 19 genes.
The model assigns no subsystems; reactions are grouped by the KEGG pathway of their KEGG reaction, so a group may be only a fragment of its pathway. Arrows are two-way because the pipeline did not curate directions.

- beta-D-fructofuranose 6-phosphate(2-) ⇌ alpha-D-glucose 6-phosphate(2-) in the intracellular. alpha-D-Glucose 6-phosphate ketol-isomerase (EC 5.3.1.9), encoded by SPNINV200_18840.
- alpha-D-glucose 6-phosphate(2-) ⇌ alpha-D-glucose 1-phosphate(2-) in the intracellular. alpha-D-Glucose 1-phosphate 1,6-phosphomutase (EC 5.4.2.10, 5.4.2.2, 5.4.2.5, 5.4.2.6, 5.4.2.8), encoded by SPNINV200_13340.
- H(+) + diphosphate(3-) + UDP-D-glucose(2-) ⇌ H(+) + UTP (3-) + alpha-D-glucose 1-phosphate(2-) in the intracellular. UTP:alpha-D-glucose-1-phosphate uridylyltransferase (EC 2.7.7.9), encoded by SPNINV200_19040.
- H(+) + ATP + alpha-D-glucose 1-phosphate(2-) ⇌ diphosphate(3-) + ADP-D-glucose in the intracellular. ATP:alpha-D-glucose-1-phosphate adenylyltransferase (EC 2.7.7.27), encoded by SPNINV200_10850 or SPNINV200_10860.
- linear maltodextrin + ADP ⇌ ADP-D-glucose + linear maltodextrin in the intracellular. ADP-glucose:1,4-alpha-D-glucan 4-alpha-D-glucosyltransferase (EC 2.4.1.21), encoded by SPNINV200_10840.
- linear maltodextrin ⇌ starch in the intracellular. 1,4-alpha-D-Glucan:1,4-alpha-D-glucan 6-alpha-D-(1,4-alpha-D-glucano)-transferase (EC 2.4.1.18), encoded by SPNINV200_10870.
- starch ⇌ starch + H2O in the intracellular. 1,4-alpha-D-Glucan glucanohydrolase (EC 3.2.1.1), encoded by SPNINV200_12270.
- linear maltodextrin + alpha-D-glucose 1-phosphate(2-) ⇌ starch + phosphate in the intracellular. 1,4-alpha-D-Glucan:orthophosphate alpha-D-glucosyltransferase (EC 2.4.1.1), encoded by SPNINV200_19170.
- maltose ⇌ D-glucopyranose + linear maltodextrin in the intracellular. 1,4-alpha-D-Glucan:1,4-alpha-D-glucan 4-alpha-D-glycosyltransferase (EC 2.4.1.25), encoded by SPNINV200_19180.
- H2O + alpha,alpha-trehalose 6-phosphate(2-) ⇌ D-glucopyranose + beta-D-glucose 6-phosphate(2-) in the intracellular. alpha,alpha-Trehalose-6-phosphate phosphoglucohydrolase (EC 3.2.1.122, 3.2.1.93), encoded by SPNINV200_17020.
- sucrose + phosphate ⇌ beta-D-fructofuranose + alpha-D-glucose 1-phosphate(2-) in the intracellular. sucrose:phosphate alpha-D-glucosyltransferase (EC 2.4.1.7), encoded by SPNINV200_17140.
- H(+) + ADP + beta-D-fructofuranose 6-phosphate(2-) ⇌ beta-D-fructofuranose + ATP in the intracellular. ATP:D-fructose 6-phosphotransferase (EC 2.7.1.1, 2.7.1.4), encoded by SPNINV200_15430.
- H2O + Sucrose 6-phosphate ⇌ beta-D-fructofuranose + alpha-D-glucose 6-phosphate(2-) in the intracellular. Sucrose 6-phosphate fructohydrolase (EC 3.2.1.26, 3.2.1.-), encoded by SPNINV200_15460 or SPNINV200_16130.
- H(+) + alpha-D-glucose 6-phosphate(2-) + ADP ⇌ ATP + alpha-D-glucose in the intracellular. ATP:alpha-D-glucose 6-phosphotransferase (EC 2.7.1.1, 2.7.1.2), encoded by SPNINV200_05900.
- sucrose + H2O ⇌ beta-D-fructofuranose + alpha-D-glucose in the intracellular. sucrose alpha-glucohydrolase (EC 3.2.1.20, 3.2.1.21, 3.2.1.22, 3.2.1.26, 3.2.1.48), encoded by SPNINV200_15460 or SPNINV200_16130.
- maltose + H2O ⇌ 2 alpha-D-glucose in the intracellular. maltose glucohydrolase (EC 3.2.1.20), encoded by SPNINV200_19180.
- H2O + alpha-D-glucose 6-phosphate(2-) ⇌ phosphate + alpha-D-glucose in the intracellular. alpha-D-Glucose 6-phosphate phosphohydrolase (EC 3.1.3.9), encoded by SPNINV200_05900.
- 2 H(+) + Sucrose 6-phosphate + Protein histidine ⇌ sucrose + Protein N(pi)-phospho-L-histidine in the intracellular. protein-Npi-phospho-L-histidine:sugar phosphotransferase (EC 2.7.1.69), encoded by SPNINV200_15440.
- 2 H(+) + alpha,alpha-trehalose 6-phosphate(2-) + Protein histidine ⇌ alpha,alpha-trehalose + Protein N(pi)-phospho-L-histidine in the intracellular. R02780 (EC 2.7.1.69), encoded by SPNINV200_06700 or SPNINV200_17030.
- 2 H(+) + maltose 6'-phosphate(2-) + Protein histidine ⇌ maltose + Protein N(pi)-phospho-L-histidine in the intracellular. Protein-N(pai)-phosphohistidine:sugar N(pai)-phosphotransferase (EC 2.7.1.69), encoded by SPNINV200_06700.

Genes: SPNINV200_18840, SPNINV200_13340, SPNINV200_05900, SPNINV200_19040, SPNINV200_15430, SPNINV200_15460, SPNINV200_16130, SPNINV200_15440, SPNINV200_10850, SPNINV200_10860, SPNINV200_10870, SPNINV200_17020, SPNINV200_12270, SPNINV200_19170, SPNINV200_19180, SPNINV200_10840, SPNINV200_17140, SPNINV200_06700, SPNINV200_17030